Starch and sucrose metabolism - Corynebacterium diphtheriae PW8
KEGG pathway cdw00500
Organism: Corynebacterium diphtheriae PW8 (Prokaryotes > Bacteria > Actinomycetota > Corynebacterium)
Derived from the reference map by orthology, which does not show that the pathway is active here.
Class: Metabolism > Carbohydrate metabolism

Glycogen degradation, glycogen => glucose-6P (module M00855, complete in this genome):
1) Starch => D-Glucose 1-phosphate. Starch + Orthophosphate <=> Amylose + D-Glucose 1-phosphate (R02111, EC 2.4.1.1). Catalysed by glycogen phosphorylase: glgP (CDPW8_1541); 4-alpha-glucanotransferase: malQ (CDPW8_1718); pullulanase: CDPW8_0869.
2) D-Glucose 1-phosphate <=> D-Glucose 6-phosphate (R08639, EC 5.4.2.2). Catalysed by phosphoglucomutase: pgm (CDPW8_1854).

Trehalose biosynthesis, D-glucose-1P => trehalose (module M00565, partly present):
1) D-Glucose 1-phosphate => ADP-glucose. ATP + D-Glucose 1-phosphate <=> Diphosphate + ADP-glucose (R00948, EC 2.7.7.27). Catalysed by glucose-1-phosphate adenylyltransferase: CDPW8_0956.
2) ADP-glucose => Amylose. Reaction R02421. No gene is listed for this step.
3) Amylose <=> Starch (R02110, EC 2.4.1.18). Catalysed by 1,4-alpha-glucan branching enzyme: glgB (CDPW8_1039).
4) Starch => Maltodextrin. Starch + n H2O <=> (n+1) Maltodextrin (R11261, EC 3.2.1.68). Catalysed by isoamylase: glgX (CDPW8_1560).
5) Maltodextrin <=> 1-alpha-D-[(1->4)-alpha-D-Glucosyl](n-1)-alpha-D-glucopyranoside. Reaction R01824. No gene is listed for this step.
6) 1-alpha-D-[(1->4)-alpha-D-Glucosyl](n-1)-alpha-D-glucopyranoside => alpha,alpha-Trehalose. Reaction R11256. No gene is listed for this step.

Further reactions:
* D-Glucose 1-phosphate => UDP-glucose. UTP + D-Glucose 1-phosphate <=> Diphosphate + UDP-glucose (R00289, EC 2.7.7.9). Catalysed by UTP--glucose-1-phosphate uridylyltransferase: galU (CDPW8_0834).
* D-Glucose => D-Glucose 6-phosphate. ATP + D-Glucose <=> ADP + D-Glucose 6-phosphate (R00299, EC 2.7.1.2). Catalysed by glucokinase: CDPW8_0518, glk (CDPW8_1609).
* D-Glucose 6-phosphate <=> D-Fructose 6-phosphate (R00771, EC 5.3.1.9). Catalysed by glucose-6-phosphate isomerase: pgi (CDPW8_0804).
* UDP-glucose + D-Glucose 6-phosphate => alpha,alpha'-Trehalose 6-phosphate. UDP-glucose + alpha-D-Glucose 6-phosphate <=> UDP + alpha,alpha'-Trehalose 6-phosphate (R02737, EC 2.4.1.15). Catalysed by trehalose 6-phosphate synthase: otsA (CDPW8_1917).
* alpha,alpha'-Trehalose 6-phosphate => alpha,alpha-Trehalose. alpha,alpha'-Trehalose 6-phosphate + H2O <=> alpha,alpha-Trehalose + Orthophosphate (R02778, EC 3.1.3.12). Catalysed by trehalose 6-phosphate phosphatase: CDPW8_1919.
* D-Glucose 1-phosphate + ADP-glucose => alpha-Maltose 1-phosphate. ADP-glucose + D-Glucose 1-phosphate <=> ADP + alpha-Maltose 1-phosphate (R11530, EC 2.4.1.342). Catalysed by alpha-maltose-1-phosphate synthase: glgA (CDPW8_0955).
* alpha-Maltose 1-phosphate => Amylose. alpha-Maltose 1-phosphate + Amylose(n) <=> Orthophosphate + Amylose(n+2) (R09994, EC 2.4.99.16). Catalysed by starch synthase (maltosyl-transferring): glgE (CDPW8_1040).
* Maltose => D-Glucose. Maltose + H2O <=> 2 D-Glucose (R00028, EC 3.2.1.20). Catalysed by alpha-glucosidase: CDPW8_0531.
* Maltose => D-Glucose + Amylose. Amylose + n D-Glucose <=> n Maltose (R05196, EC 2.4.1.25). Catalysed by 4-alpha-glucanotransferase: malQ.
* Sucrose => D-Glucose + D-Fructose. Sucrose + H2O <=> D-Fructose + D-Glucose (R00801, EC 3.2.1.20, 3.2.1.26). Catalysed by alpha-glucosidase: CDPW8_0531; beta-fructofuranosidase: CDPW8_0953.
* Sucrose 6-phosphate => D-Fructose + D-Glucose 6-phosphate. Sucrose 6-phosphate + H2O <=> D-Fructose + D-Glucose 6-phosphate (R03921, EC 3.2.1.26). Catalysed by beta-fructofuranosidase: CDPW8_0953.

Modules complete in this genome:
* Glycogen degradation, glycogen => glucose-6P (M00855)
